Reactions with no subsystem in an organism or community that the file does not name (part 2 of 2)
Subsystem of L_acidophilus_NCFM (cumbof/muODE), a genome-scale metabolic model of an organism or community that the file does not name. It holds 346 reactions and 89 genes.

reaction | equation | compartment | EC | gene rule | PMID
rxn12377_c0: transport of 4-aminobutyrate [extraorganism-cytosol](secondary symport) | H+ [extracellular space] + GABA [periplasm] <-> H+ [cytosol] + GABA [cytosol] | several | - | NC_006814_3_1807 or NC_006814_3_1808 or NC_006814_3_57 or NC_006814_3_692 or NC_006814_3_859 or NC_006814_3_947 | -
rxn05569_c0: D-glucosamine transport via PEP:Pyr PTS | Phosphoenolpyruvate [cytosol] + GLUM [extracellular space] -> Pyruvate [cytosol] + D-Glucosamine phosphate [cytosol] | several | - | NC_006814_3_1396 or NC_006814_3_1493 or NC_006814_3_1621 or NC_006814_3_386 or NC_006814_3_436 or NC_006814_3_437 or NC_006814_3_438 or NC_006814_3_689 | -
rxn05593_c0: Myo-inositol transporter 1 | H+ [extracellular space] + L-Inositol [extracellular space] <-> H+ [cytosol] + L-Inositol [cytosol] | several | - | NC_006814_3_1400 or NC_006814_3_1402 or NC_006814_3_1845 | -
rxn08752_c0: Na+/myo-inositol symporter (periplasm) | Na+ [extracellular space] + L-Inositol [extracellular space] <-> L-Inositol [cytosol] + Na+ [cytosol] | several | - | NC_006814_3_1400 or NC_006814_3_1402 or NC_006814_3_1845 | -
rxn05595_c0: potassium irreversible transport via proton symporter | H+ [cytosol] + K+ [extracellular space] <-> H+ [extracellular space] + K+ [cytosol] | several | 2.A.37.-.- | NC_006814_3_157 or NC_006814_3_562 | -
rxn05610_c0: D-mannose transport via PEP:Pyr PTS | Phosphoenolpyruvate [cytosol] + D-Mannose [extracellular space] -> Pyruvate [cytosol] + D-mannose-6-phosphate [cytosol] | several | - | NC_006814_3_1396 or NC_006814_3_1493 or NC_006814_3_1621 or NC_006814_3_386 or NC_006814_3_436 or NC_006814_3_437 or NC_006814_3_438 or NC_006814_3_689 | -
rxn05622_c0: Na(+)-transporting ATPase | H2O [cytosol] + ATP [cytosol] + Na+ [cytosol] -> Phosphate [cytosol] + H+ [cytosol] + ADP [cytosol] + Na+ [extracellular space] | several | 3.6.3.7, 7.2.2.1, 7.2.2.3 | NC_006814_3_1311 or NC_006814_3_1597 or NC_006814_3_198 or NC_006814_3_497 or NC_006814_3_624 or NC_006814_3_738 or NC_006814_3_740 | -
rxn05643_c0: Raffinose transport in via proton symport | H+ [extracellular space] + Melitose [extracellular space] <-> H+ [cytosol] + Melitose [cytosol] | several | - | NC_006814_3_1382 | -
rxn05646_c0: L-rhamnose transport via proton symport | H+ [extracellular space] + L-Rhamnose [extracellular space] <-> H+ [cytosol] + L-Rhamnose [cytosol] | several | - | NC_006814_3_1232 or NC_006814_3_1233 or NC_006814_3_188 or NC_006814_3_189 | -
rxn05647_c0: salicin transport via PEP:Pyr PTS | Phosphoenolpyruvate [cytosol] + Salicin [extracellular space] -> Pyruvate [cytosol] + Salicin-6P [cytosol] | several | - | NC_006814_3_1396 or NC_006814_3_1493 or NC_006814_3_1621 or NC_006814_3_689 or NC_006814_3_963 | -
rxn05649_c0: D-serine transport via proton symport | H+ [extracellular space] + D-Serine [extracellular space] <-> H+ [cytosol] + D-Serine [cytosol] | several | 2.A.3.1.- | NC_006814_3_1807 or NC_006814_3_1808 or NC_006814_3_442 or NC_006814_3_859 | -
rxn05655_c0: sucrose transport via PEP:Pyr PTS | Phosphoenolpyruvate [cytosol] + Sucrose [extracellular space] -> Pyruvate [cytosol] + 6-Phosphosucrose [cytosol] | several | - | NC_006814_3_1396 or NC_006814_3_1493 or NC_006814_3_1621 or NC_006814_3_386 or NC_006814_3_689 or NC_006814_3_963 | -
rxn05663_c0: L-tryptophan transport in via proton symport | H+ [extracellular space] + L-Tryptophan [extracellular space] <-> H+ [cytosol] + L-Tryptophan [cytosol] | several | 2.A.3.1.- | NC_006814_3_1808 | -
rxn05680_c0: Xanthosine transport via proton symport | H+ [extracellular space] + Xanthosine [extracellular space] <-> H+ [cytosol] + Xanthosine [cytosol] | several | - | NC_006814_3_1402 or NC_006814_3_1845 or NC_006814_3_1847 | -
rxn05691_c0: L-fucose transport via proton symport | H+ [extracellular space] + L-Fucose [extracellular space] <-> H+ [cytosol] + L-Fucose [cytosol] | several | - | NC_006814_3_1402 or NC_006814_3_1845 | -
rxn08097_c0: L-alanine transport via ABC system (periplasm) | H2O [cytosol] + ATP [cytosol] + L-Alanine [extracellular space] -> Phosphate [cytosol] + H+ [cytosol] + ADP [cytosol] + L-Alanine [cytosol] | several | 3.6.3.22 | NC_006814_3_106 or NC_006814_3_129 or NC_006814_3_552 | -
rxn08350_c0: D-lactate transport via proton symport (periplasm) | H+ [extracellular space] + D-Lactate [extracellular space] <-> H+ [cytosol] + D-Lactate [cytosol] | several | - | NC_006814_3_1512 or NC_006814_3_1679 or NC_006814_3_513 | -
rxn12366_c0: transport of d-lactate [extraorganism-cytosol](secondary symport) | H+ [extracellular space] + D-Lactate [periplasm] <-> H+ [cytosol] + D-Lactate [cytosol] | several | - | NC_006814_3_1512 or NC_006814_3_1679 or NC_006814_3_513 | -
rxn08535_c0: Fructose transport via PEP:Pyr PTS (f6p generating) (periplasm) | Phosphoenolpyruvate [cytosol] + D-Fructose [extracellular space] -> Pyruvate [cytosol] + D-fructose-6-phosphate [cytosol] | several | - | NC_006814_3_1396 or NC_006814_3_1493 or NC_006814_3_1621 or NC_006814_3_1687 or NC_006814_3_386 or NC_006814_3_437 or NC_006814_3_438 or NC_006814_3_612 or NC_006814_3_689 | -
rxn08715_c0: Mercury (Hg+2) ABC transporter (periplasm) | H2O [cytosol] + ATP [cytosol] + Hg2+ [cytosol] -> Phosphate [cytosol] + H+ [cytosol] + ADP [cytosol] + Hg2+ [extracellular space] | several | - | NC_006814_3_1832 or NC_006814_3_1867 or NC_006814_3_517 | -
rxn08762_c0: K(+)-importing ATPase | H2O [cytosol] + ATP [cytosol] + K+ [extracellular space] -> Phosphate [cytosol] + H+ [cytosol] + ADP [cytosol] + K+ [cytosol] | several | 3.6.3.10, 3.6.3.12, 7.2.2.d | NC_006814_3_1165 or NC_006814_3_1311 or NC_006814_3_1597 or NC_006814_3_198 or NC_006814_3_497 or NC_006814_3_624 | -
rxn08877_c0: maltotetraose transport via ABC system (periplasm) | H2O [cytosol] + ATP [cytosol] + Maltotetraose [extracellular space] -> Phosphate [cytosol] + H+ [cytosol] + ADP [cytosol] + Maltotetraose [cytosol] | several | 3.6.3.18, 7.5.2.1 | NC_006814_3_1363 or NC_006814_3_1559 or NC_006814_3_1769 or NC_006814_3_1770 or NC_006814_3_1772 or NC_006814_3_485 or NC_006814_3_676 | -
rxn08924_c0: Mg2+-importing ATPase | H2O [cytosol] + ATP [cytosol] + Mg [extracellular space] -> Phosphate [cytosol] + H+ [cytosol] + ADP [cytosol] + Mg [cytosol] | several | 3.6.3.2, 7.2.2.m | NC_006814_3_1165 or NC_006814_3_1311 or NC_006814_3_1597 or NC_006814_3_497 or NC_006814_3_624 | -
rxn10344_c0: Lead (Pb+2) ABC transporter | H2O [cytosol] + ATP [cytosol] + Pb [cytosol] -> Phosphate [cytosol] + H+ [cytosol] + ADP [cytosol] + Pb [extracellular space] | several | - | NC_006814_3_1832 or NC_006814_3_1867 or NC_006814_3_517 | -
rxn10558_c0: H+/K+ gastric/non-gastric P-ATPase and ABC ATPase | H2O [cytosol] + ATP [cytosol] + K+ [extracellular space] -> Phosphate [cytosol] + ADP [cytosol] + H+ [extracellular space] + K+ [cytosol] | several | - | NC_006814_3_1165 or NC_006814_3_1311 or NC_006814_3_1597 or NC_006814_3_198 or NC_006814_3_497 or NC_006814_3_624 | -
rxn10578_c0: Na+/K+-exchanging ATPase | H2O [cytosol] + ATP [cytosol] + Na+ [cytosol] + K+ [extracellular space] -> Phosphate [cytosol] + H+ [cytosol] + ADP [cytosol] + Na+ [extracellular space] + K+ [cytosol] | several | - | NC_006814_3_1165 or NC_006814_3_1311 or NC_006814_3_1597 or NC_006814_3_198 or NC_006814_3_497 or NC_006814_3_624 | -
rxn10820_c0: potassium sodium antiporter | Na+ [extracellular space] + K+ [cytosol] <-> Na+ [cytosol] + K+ [extracellular space] | several | - | NC_006814_3_157 or NC_006814_3_562 | -
rxn10822_c0: L-arabinose transport via ABC system | H2O [cytosol] + ATP [cytosol] + D-Arabinose [extracellular space] -> Phosphate [cytosol] + H+ [cytosol] + ADP [cytosol] + D-Arabinose [cytosol] | several | - | NC_006814_3_1363 or NC_006814_3_1402 or NC_006814_3_1559 or NC_006814_3_1845 or NC_006814_3_485 or NC_006814_3_676 | -
rxn10832_c0: CoA transporter | CoA [extracellular space] <-> CoA [cytosol] | several | - | NC_006814_3_599 | -
rxn10883_c0: ATP phosphohydrolase (polar-amino-acid-importing) | H2O [cytosol] + ATP [cytosol] + L-Serine [extracellular space] -> Phosphate [cytosol] + H+ [cytosol] + ADP [cytosol] + L-Serine [cytosol] | several | 3.6.3.21 | NC_006814_3_106 or NC_006814_3_129 or NC_006814_3_552 or NC_006814_3_991 | -
rxn11140_c0: rxn11140 | H2O [cytosol] + ATP [cytosol] + Maltodextrin [extracellular space] -> Phosphate [cytosol] + H+ [cytosol] + ADP [cytosol] + Maltodextrin [cytosol] | several | - | NC_006814_3_1363 or NC_006814_3_1559 or NC_006814_3_1772 or NC_006814_3_485 or NC_006814_3_676 | -
rxn12365_c0: transport of lactate [extraorganism-cytosol](secondary symport) | H+ [extracellular space] + L-Lactate [periplasm] <-> H+ [cytosol] + L-Lactate [cytosol] | several | - | NC_006814_3_1512 or NC_006814_3_1679 or NC_006814_3_513 | -
rxn05602_c0: L-lactate reversible transport via proton symport | H+ [extracellular space] + L-Lactate [extracellular space] <-> H+ [cytosol] + L-Lactate [cytosol] | several | - | NC_006814_3_1512 or NC_006814_3_1679 or NC_006814_3_513 | -
rxn10818_c0: L-lactate transport out via proton antiport | L-Lactate [cytosol] + H+ [extracellular space] -> H+ [cytosol] + L-Lactate [extracellular space] | several | - | NC_006814_3_1512 or NC_006814_3_1679 or NC_006814_3_513 | -
rxn12459_c0: transport of l-tyrosine [extraorganism-cytosol](secondary symport) | H+ [extracellular space] + L-Tyrosine [periplasm] <-> H+ [cytosol] + L-Tyrosine [cytosol] | several | - | NC_006814_3_1808 or NC_006814_3_513 | -
rxn05301_c0: TYRt6 | H+ [extracellular space] + L-Tyrosine [extracellular space] <-> H+ [cytosol] + L-Tyrosine [cytosol] | several | 2.A.3.1.- | NC_006814_3_1808 or NC_006814_3_513 | -
rxn13411_c0: L-tyrosine transport in via proton antiport (vacuolar) | L-Tyrosine [cytosol] + H+ [extracellular space] -> H+ [cytosol] + L-Tyrosine [extracellular space] | several | - | NC_006814_3_1808 or NC_006814_3_513 | -
rxn13753_c0: NADH-Ubiquinone Oxidoreductase (Na+ translocating) | H+ [cytosol] + NADH [cytosol] + 2 Na+ [cytosol] + Ubiquinone-8 [cytosol] -> NAD [cytosol] + 2 Na+ [extracellular space] + Ubiquinol-8 [cytosol] | several | - | NC_006814_3_1833 or NC_006814_3_513 or NC_006814_3_985 | -
rxn13794_c0: 4-Aminobutyrate transport via ABC system | H2O [cytosol] + ATP [cytosol] + GABA [extracellular space] -> Phosphate [cytosol] + H+ [cytosol] + ADP [cytosol] + GABA [cytosol] | several | - | NC_006814_3_1559 or NC_006814_3_485 or NC_006814_3_676 | -
rxn13849_c0: D-mannose transport via ABC system | H2O [cytosol] + ATP [cytosol] + D-Mannose [extracellular space] -> Phosphate [cytosol] + H+ [cytosol] + ADP [cytosol] + D-Mannose [cytosol] | several | - | NC_006814_3_186 or NC_006814_3_676 | -
rxn13853_c0: D-mannitol transport via ABC system | H2O [cytosol] + ATP [cytosol] + D-Mannitol [extracellular space] -> Phosphate [cytosol] + H+ [cytosol] + ADP [cytosol] + D-Mannitol [cytosol] | several | - | NC_006814_3_1363 or NC_006814_3_1559 or NC_006814_3_1772 or NC_006814_3_485 or NC_006814_3_676 | -
rxn90019_c0: folate ABC transporter | H2O [cytosol] + ATP [cytosol] + Folate [extracellular space] -> Phosphate [cytosol] + H+ [cytosol] + ADP [cytosol] + Folate [cytosol] | several | - | NC_006814_3_304 or NC_006814_3_305 or NC_006814_3_306 | -
rxn05319_c0: H2Ot5 | H2O [extracellular space] <-> H2O [cytosol] | several | - | - | -
rxn05467_c0: CO2 transporter via diffusion | CO2 [extracellular space] <-> CO2 [cytosol] | several | - | - | -
rxn05468_c0: O2 transport via diffusion | O2 [extracellular space] <-> O2 [cytosol] | several | - | - | -
rxn05634_c0: propionate transp or t in via proton symp or t | H+ [extracellular space] + Propionate [extracellular space] <-> H+ [cytosol] + Propionate [cytosol] | several | 2.A.20.-.- | - | -
rxn05667_c0: Urea transport via facilitate diffusion | Urea [extracellular space] <-> Urea [cytosol] | several | - | - | -
rxn12897_c0: Urea carboxylase | H2O + CO2 + ATP + Urea -> Phosphate + 2 H+ + ADP + Allophanate | cytosol | 6.3.4.6 | - | -
rxn07919_c0: (R)-Propane-1,2-diol transport via diffusion (extracellular to periplasm) | (R)-1,2-Propanediol [cytosol] <-> (R)-1,2-Propanediol [extracellular space] | several | - | - | -
rxn07921_c0: (S)-Propane-1,2-diol transport via diffusion (extracellular to periplasm) | 1,2-Propanediol [cytosol] <-> 1,2-Propanediol [extracellular space] | several | - | - | -
rxn08276_c0: Cyanide transport via diffusion (extracellular to periplasm) | HCN [cytosol] <-> HCN [extracellular space] | several | - | - | -
rxn08358_c0: Dimethyl sulfoxide transport via diffusion (extracellular to periplasm) | DMSO [cytosol] <-> DMSO [extracellular space] | several | - | - | -
rxn08359_c0: Dimethyl sulfide transport via diffusion (extracellular to periplasm) | Methyl sulfide [cytosol] <-> Methyl sulfide [extracellular space] | several | - | - | -
rxn08428_c0: ethanol transport via diffusion (extracellular to periplasm) | Ethanol [cytosol] <-> Ethanol [extracellular space] | several | - | - | -
rxn08635_c0: Glyceraldehyde transport via diffusion (extracellular to periplasm) | D-Glyceraldehyde [cytosol] <-> D-Glyceraldehyde [extracellular space] | several | - | - | -
rxn08685_c0: hydrogen peroxide transport via diffusion (external) | H2O2 [cytosol] <-> H2O2 [extracellular space] | several | - | - | -
rxn08689_c0: h2s transport (periplasm) | H+ [cytosol] + H2S [cytosol] <-> H+ [extracellular space] + H2S [extracellular space] | several | - | - | -
rxn08691_c0: hydrogen transport via diffusion (extracellular to periplasm) | H2 [cytosol] <-> H2 [extracellular space] | several | - | - | -
rxn08751_c0: Indole transport via diffusion (extracellular to periplasm) | indol [cytosol] <-> indol [extracellular space] | several | - | - | -
rxn08956_c0: molybdate transport via diffusion (extracellular to periplasm) | Molybdate [cytosol] <-> Molybdate [extracellular space] | several | - | - | -
rxn08966_c0: nitrious oxide transport via diffusion (extracellular to periplasm) | Nitrous oxide [cytosol] <-> Nitrous oxide [extracellular space] | several | - | - | -
rxn09008_c0: nitric oxide transport via diffusion (extracellular to periplasm) | NO [cytosol] <-> NO [extracellular space] | several | - | - | -
rxn09169_c0: propanal transport via diffusion (extracellular to periplasm) | Propanal [cytosol] <-> Propanal [extracellular space] | several | - | - | -
rxn09317_c0: Trimethylamine N-oxide transport via diffusion (extracellular to periplasm) | (CH3)3NO [cytosol] <-> (CH3)3NO [extracellular space] | several | - | - | -
rxn10470_c0: Methanethiol Transport | MTTL [extracellular space] <-> MTTL [cytosol] | several | - | - | -
rxn10471_c0: Methane Transport | Methane [extracellular space] <-> Methane [cytosol] | several | - | - | -
rxn10480_c0: CO transporter via diffusion | H+ [extracellular space] + CO [cytosol] <-> H+ [cytosol] + CO [extracellular space] | several | - | - | -
rxn10570_c0: Methanol diffusion | Methanol [extracellular space] <-> Methanol [cytosol] | several | - | - | -
rxn00430_c0: methanol:NAD+ oxidoreductase | NAD + Methanol <-> H+ + NADH + Formaldehyde | cytosol | 1.1.1.244 | - | -
rxn08461_c0: formaldehyde transport via diffusion (extracellular to periplasm) | Formaldehyde [cytosol] <-> Formaldehyde [extracellular space] | several | - | - | -
rxn10577_c0: Nitrogen exchange, diffusion | N2 [extracellular space] <-> N2 [cytosol] | several | - | - | -
rxn31154_c0: Ex16 | hn [extracellular space] <-> hn [cytosol] | several | - | - | -
rxn39175_c0: TrnRxn_cpd03662 | n-Butanol [cytosol] <-> n-Butanol [extracellular space] | several | - | - | -
rxn90022_c0: Acetone diffusion | Acetone [cytosol] <-> Acetone [extracellular space] | several | - | - | -
rxn90023_c0 | 1,3-Propanediol [cytosol] <-> 1,3-Propanediol [extracellular space] | several | - | - | -
rxn90147_c0: skatole diffusion | Skatole [extracellular space] <-> Skatole [cytosol] | several | - | - | -
rxn00183_c0: L-Glutamate 5-semialdehyde:NAD+ oxidoreductase | H2O + NAD + L-Glutamate5-semialdehyde -> 2 H+ + NADH + L-Glutamate | cytosol | 1.2.1.88 | - | -
rxn00299_c0: GTP 7,8-8,9-dihydrolase | H2O + GTP -> 2 H+ + Formate + 7,8-Dihydroneopterin 3'-triphosphate | cytosol | 3.5.4.16 | - | -
rxn03167_c0: 2-Amino-4-hydroxy-6-(erythro-1,2,3-trihydroxypropyl) dihydropteridine triphosphate phosphohydrolase (alkaline optimum) | 3 H2O + 7,8-Dihydroneopterin 3'-triphosphate -> 3 Phosphate + 2 H+ + Dihydroneopterin | cytosol | 3.1.3.2, 3.1.3.1 | - | -
rxn02504_c0: 2-amino-4-hydroxy-6-(D-erythro-1,2,3-trihydroxypropyl)-7,8-dihydropteridine glycolaldehyde-lyase | Dihydroneopterin -> Glycolaldehyde + 6-hydroxymethyl dihydropterin | cytosol | 4.1.2.25 | - | -
rxn00858_c0: Agmatine amidinohydrolase | H2O + Agmatine -> Putrescine + Urea | cytosol | 3.5.3.11 | - | -
rxn13085_c0: Spermidine synthase | S-Adenosyl-L-methionine + Putrescine -> CO2 + Spermidine + 5-Methylthioadenosine | cytosol | - | - | -
rxn05652_c0: spermidine transport in via proton antiport | Spermidine [cytosol] + H+ [extracellular space] -> H+ [cytosol] + Spermidine [extracellular space] | several | - | - | -
rxn05175_c0: spermidine transport via ABC system | H2O [cytosol] + ATP [cytosol] + Spermidine [extracellular space] -> Phosphate [cytosol] + H+ [cytosol] + ADP [cytosol] + Spermidine [cytosol] | several | 3.6.3.31 | NC_006814_3_1363 or NC_006814_3_1559 or NC_006814_3_1772 or NC_006814_3_485 or NC_006814_3_676 or NC_006814_3_679 | -
rxn13392_c0: putrescine transport in via proton antiport, irreversible | Putrescine [cytosol] + H+ [extracellular space] -> H+ [cytosol] + Putrescine [extracellular space] | several | - | - | -
rxn05163_c0: putrescine transport via ABC system | H2O [cytosol] + ATP [cytosol] + Putrescine [extracellular space] -> Phosphate [cytosol] + H+ [cytosol] + ADP [cytosol] + Putrescine [cytosol] | several | 3.6.3.31 | NC_006814_3_1363 or NC_006814_3_1559 or NC_006814_3_1772 or NC_006814_3_485 or NC_006814_3_676 or NC_006814_3_679 | -
rxn01207_c0: 4-methyl-2-oxopentanoate:NAD+ oxidoreductase (CoA-mehtylpropanoylating) | NAD + CoA + 4MOP -> CO2 + NADH + Isovaleryl-CoA | cytosol | 1.2.1.25 | - | -
rxn01213_c0: Dimethylallyl-diphosphate:isopentenyl-diphosphate | Isopentenyldiphosphate + DMAPP <-> PPi + H+ + Geranyldiphosphate | cytosol | 2.5.1.1 | - | -
rxn01466_c0: Geranyl-diphosphate:isopentenyl-diphosphate geranyltrans-transferase | Isopentenyldiphosphate + Geranyldiphosphate -> PPi + H+ + Farnesyldiphosphate | cytosol | 2.5.1.10 | - | -
rxn09037_c0: (2E,6E)-farnesyl-diphosphate:isopentenyl-diphosphate farnesyltranstransferase (adding 5 isopentenyl units) | 5 Isopentenyldiphosphate + Farnesyldiphosphate -> 5 PPi + 5 H+ + Farnesylfarnesylgeraniol | cytosol | 2.5.1.90 | - | -
rxn01512_c0: ATP:dTDP phosphotransferase | ATP + dTDP <-> ADP + TTP | cytosol | 2.7.4.6 | - | -
rxn02269_c0: (S)-3-methyl-2-oxopentanoate:NAD+ 2-oxidoreductase (CoA-methylbutanoylating) | NAD + CoA + 3MOP -> CO2 + NADH + 2-Methylbutyryl-CoA | cytosol | 1.2.1.25 | - | -
rxn03852_c0: UDP-N-acetyl-D-mannosamine:N-acetyl-beta-D-glucosaminyldiphosphoundecaprenol beta-1,4-N-acetylmannosaminyltransferase | UDP-N-acetyl-D-mannosamine + Undecaprenyl diphospho N-acetyl-glucosamine <-> UDP + N-Acetyl-beta-D-mannosaminyl-1,4-N-acetyl-D- glucosaminyldiphosphoundecaprenol | cytosol | 2.4.1.187 | - | -
rxn05224_c0: Riboflavin permease | Riboflavin [extracellular space] <-> Riboflavin [cytosol] | several | - | - | -
rxn05308_c0: Pantothenate reversible transport via proton symport | H+ [extracellular space] + PAN [extracellular space] <-> H+ [cytosol] + PAN [cytosol] | several | - | - | -
rxn05519_c0: chorismate transport in/out via proton symport | H+ [extracellular space] + Chorismate [extracellular space] <-> H+ [cytosol] + Chorismate [cytosol] | several | - | - | -
rxn01258_c0: Chorismate hydroxymutase | Chorismate <-> Isochorismate | cytosol | 5.4.4.2, 5.4.99.6 | - | -
rxn08233_c0: Chloride/proton antiport | H+ [cytosol] + 2 Cl- [extracellular space] <-> H+ [extracellular space] + 2 Cl- [cytosol] | several | - | - | -
rxn09067_c0: Phosphatidate phosphatase (n-C18:0) | H2O + 1,2-dioctadecanoyl-sn-glycerol 3-phosphate -> Phosphate + H+ + 1,2-Diacyl-sn-glycerol dioctadecanoyl | cytosol | 3.1.3.4 | - | -
rxn10282_c0: stearoyl-UDP-glucosyltransferase (monoglucosyl) | UDP-glucose + 1,2-Diacyl-sn-glycerol dioctadecanoyl <-> UDP + Monoglucosyl-1,2 distearoylglycerol | cytosol | - | - | -
rxn10273_c0: stearoyl-UDP-glucosyltransferase (diglucosyl) | UDP-glucose + Monoglucosyl-1,2 distearoylglycerol <-> UDP + Diglucosyl-1,2 distearoylglycerol | cytosol | - | - | -
rxn09837_c0: Homocysteine peroxisomal transport via proton symport | H+ [cytosol] + Homocysteine [cytosol] <-> H+ [extracellular space] + Homocysteine [extracellular space] | several | - | - | -
rxn10197_c0: TECA4S | H2O + 30 UDP-glucose + 30 UDP-N-acetyl-D-galactosamine <-> 30 H+ + 30 UMP + 30 UDP + tcam | cytosol | - | - | -
rxn10238_c0: isoheptadecanoyl-phosphatidic acid phosphatase | H2O + 1,2-diisoheptadecanoyl-sn-glycerol 3-phosphate -> Phosphate + H+ + 1,2-Diisoheptadecanoyl-sn-glycerol | cytosol | 3.1.3.4 | - | -
rxn10283_c0: isoheptadecanoyl-UDP-glucosyltransferase (monoglucosyl) | UDP-glucose + 1,2-Diisoheptadecanoyl-sn-glycerol <-> UDP + Monoglucosyl-1,2 diisoheptadecanoylglycerol | cytosol | - | - | -
rxn10274_c0: isoheptadecanoyl-UDP-glucosyltransferase (diglucosyl) | UDP-glucose + Monoglucosyl-1,2 diisoheptadecanoylglycerol <-> UDP + Diglucosyl-1,2 diisoheptadecanoylglycerol | cytosol | - | - | -
rxn10239_c0: anteisoheptadecanoyl-phosphatidic acid phosphatase | H2O + 1,2-dianteisoheptadecanoyl-sn-glycerol 3-phosphate -> Phosphate + H+ + 1,2-Dianteisoheptadecanoyl-sn-glycerol | cytosol | 3.1.3.4 | - | -
rxn10284_c0: anteisoheptadecanoyl-UDP-glucosyltransferase (monoglucosyl) | UDP-glucose + 1,2-Dianteisoheptadecanoyl-sn-glycerol <-> UDP + Monoglucosyl-1,2 dianteisoheptadecanoylglycerol | cytosol | - | - | -
rxn10275_c0: anteisoheptadecanoyl-UDP-glucosyltransferase (diglucosyl) | UDP-glucose + Monoglucosyl-1,2 dianteisoheptadecanoylglycerol <-> UDP + Diglucosyl-1,2 dianteisoheptadecanoylglycerol | cytosol | - | - | -
rxn10954_c0: Fatty acid biosynthesis (n-C18:0) | 23 H+ + 16 NADPH + Acetoacetyl-ACP + 7 Malonyl-acyl-carrierprotein- -> 8 H2O + 7 CO2 + 16 NADP + 7 ACP + Octadecanoyl-ACP | cytosol | - | - | -
rxn12197_c0: gluconolactonase | H2O [cytosol] + Gluconolactone [cytosol] -> GLCN [cytosol] + H+ [extracellular space] | several | 3.1.1.17 | - | -
rxn90071_c0: methylene tetrahydrofolate reductase (bifurcating) | 2 NAD + 2 Reducedferredoxin + 5-Methyltetrahydrofolate <-> 2 NADH + 5-10-Methylenetetrahydrofolate + 2 Oxidizedferredoxin | cytosol | - | - | -
rxn00088_c0: NADP+ 2'-phosphohydrolase | H2O + NADP -> Phosphate + NAD | cytosol | 3.1.3.2, 3.1.3.1 | - | -
rxn01116_c0: D-Ribulose-5-phosphate 3-epimerase | D-Ribulose5-phosphate <-> D-Xylulose5-phosphate | cytosol | 5.1.3.1 | - | -
rxn29736_c0: TRANS-RXNAVI-26716.ce | GTP [cytosol] + H+ [extracellular space] -> H+ [cytosol] + GTP [extracellular space] | several | - | - | -
rxn00836_c0: IMP:diphosphate phospho-D-ribosyltransferase | PRPP + HYXN -> PPi + H+ + IMP | cytosol | 2.4.2.8 | - | -
rxn00938_c0: Nicotinamide amidohydrolase | H2O + Nicotinamide -> NH3 + Niacin | cytosol | 3.5.1.19 | - | -
rxn90123_c0: debranching enzyme, glycogen α-1,6-glucanohydrolase | H2O + Glycogen -> Maltose + Amylotriose | extracellular space | 3.2.1.68 | - | -
rxn05607_c0: maltose transport via PEP:Pyr PTS | Phosphoenolpyruvate [cytosol] + Maltose [extracellular space] -> Pyruvate [cytosol] + maltose-6-phosphate [cytosol] | several | - | - | -
rxn09673_c0: maltose transport in via proton symport | Maltose [extracellular space] + H+ [extracellular space] <-> H+ [cytosol] + Maltose [cytosol] | several | - | NC_006814_3_1363 or NC_006814_3_1559 or NC_006814_3_1770 or NC_006814_3_1772 or NC_006814_3_485 or NC_006814_3_676 | -
rxn02989_c0: rxn02989 | 2-Amino-3-carboxymuconate semialdehyde -> H2O + Quinolinate | cytosol | - | - | -
rxn05485_c0: N-Acetyl-D-glucosamine transport via PEP:Pyr PTS | Phosphoenolpyruvate [cytosol] + N-Acetyl-D-glucosamine [extracellular space] -> Pyruvate [cytosol] + N-Acetyl-D-glucosamine 6-phosphate [cytosol] | several | - | - | -
rxn01505_c0: N-Acetyl-D-glucosamine 1-phosphate 1,6-phosphomutase | N-Acetyl-D-glucosamine 6-phosphate <-> N-Acetyl-D-glucosamine1-phosphate | cytosol | 5.4.2.3 | - | -
rxn05612_c0: melibiose transport in via symport | H+ [extracellular space] + Melibiose [extracellular space] <-> H+ [cytosol] + Melibiose [cytosol] | several | - | - | -
rxn05115_c0: 5-carboxyamino-1-(5-phospho-D-ribosyl)imidazole carboxymutase | 5-phosphoribosyl-5-carboxyaminoimidazole <-> 5'-Phosphoribosyl-4-carboxy-5-aminoimidazole | cytosol | 5.4.99.18 | - | -
rxn05150_c0: zinc transport via ABC system | H2O [cytosol] + ATP [cytosol] + Zn2+ [extracellular space] -> Phosphate [cytosol] + H+ [cytosol] + ADP [cytosol] + Zn2+ [cytosol] | several | 3.A.1.15.-, 7.2.2.s | NC_006814_3_1832 or NC_006814_3_1867 or NC_006814_3_263 or NC_006814_3_517 | -
rxn09388_c0: Zn2+-exporting ATPase | H2O [cytosol] + ATP [cytosol] + Zn2+ [cytosol] -> Phosphate [cytosol] + H+ [cytosol] + ADP [cytosol] + Zn2+ [extracellular space] | several | 3.6.3.5, 7.2.2.j | NC_006814_3_1832 or NC_006814_3_1867 or NC_006814_3_263 or NC_006814_3_517 | -
rxn05151_c0: ATP phosphohydrolase (polar-amino-acid-importing) | H2O [cytosol] + ATP [cytosol] + L-Lysine [extracellular space] -> Phosphate [cytosol] + H+ [cytosol] + ADP [cytosol] + L-Lysine [cytosol] | several | 3.6.3.21 | NC_006814_3_106 or NC_006814_3_129 or NC_006814_3_552 | -
rxn05305_c0: L-lysine transport out via proton antiport reversible | L-Lysine [cytosol] + H+ [extracellular space] -> H+ [cytosol] + L-Lysine [extracellular space] | several | - | NC_006814_3_1807 or NC_006814_3_1808 or NC_006814_3_859 | -
rxn08854_c0: Lysine transporter | L-Lysine [extracellular space] + H+ [extracellular space] <-> H+ [cytosol] + L-Lysine [cytosol] | several | - | NC_006814_3_1807 or NC_006814_3_1808 or NC_006814_3_859 | -
rxn05154_c0: ATP phosphohydrolase (polar-amino-acid-importing) | H2O [cytosol] + ATP [cytosol] + L-Arginine [extracellular space] -> Phosphate [cytosol] + H+ [cytosol] + ADP [cytosol] + L-Arginine [cytosol] | several | 3.6.3.21, 3.A.1.3.- | NC_006814_3_106 or NC_006814_3_129 or NC_006814_3_552 | -
rxn05303_c0: Arginine symporter | L-Arginine [extracellular space] + H+ [extracellular space] <-> H+ [cytosol] + L-Arginine [cytosol] | several | - | NC_006814_3_1807 or NC_006814_3_1808 or NC_006814_3_442 or NC_006814_3_513 or NC_006814_3_859 | -
rxn08154_c0: L-arginine transport out via proton antiport (cytoplasm to periplasm) | L-Arginine [cytosol] + H+ [extracellular space] -> H+ [cytosol] + L-Arginine [extracellular space] | several | - | NC_006814_3_1807 or NC_006814_3_1808 or NC_006814_3_442 or NC_006814_3_513 or NC_006814_3_859 | -
rxn00401_c0: L-Arginine:oxygen 2-oxidoreductase (decarboxylating) | O2 + L-Arginine -> H2O + CO2 + 4-Guanidinobutanamide | cytosol | 1.13.12.1 | - | -
rxn02275_c0: 4-Guanidinobutanamide amidohydrolase | H2O + 4-Guanidinobutanamide -> NH3 + 4-Guanidinobutanoate | cytosol | 3.5.1.4 | - | -
rxn01462_c0: 4-Guanidinobutanoate amidinohydrolase | H2O + 4-Guanidinobutanoate -> GABA + Urea | cytosol | 3.5.3.7 | - | -
rxn05156_c0: ornithine transport via ABC system | H2O [cytosol] + ATP [cytosol] + Ornithine [extracellular space] -> Phosphate [cytosol] + H+ [cytosol] + ADP [cytosol] + Ornithine [cytosol] | several | 3.6.3.21 | NC_006814_3_106 or NC_006814_3_129 or NC_006814_3_552 | -
rxn05628_c0: Arginine permease | Ornithine [extracellular space] + H+ [extracellular space] <-> H+ [cytosol] + Ornithine [cytosol] | several | - | NC_006814_3_513 | -
rxn09731_c0: ornithine mitochondrial transport via proton antiport | Ornithine [cytosol] + H+ [extracellular space] -> H+ [cytosol] + Ornithine [extracellular space] | several | - | NC_006814_3_513 | -
rxn05160_c0: monosaccharide-transporting ATPase | H2O [cytosol] + ATP [cytosol] + D-Ribose [extracellular space] -> Phosphate [cytosol] + H+ [cytosol] + ADP [cytosol] + D-Ribose [cytosol] | several | 3.6.3.17 | NC_006814_3_1399 or NC_006814_3_1400 or NC_006814_3_1402 or NC_006814_3_1845 | -
rxn05644_c0: D-ribose transport out via ABC system | H2O [cytosol] + ATP [cytosol] + D-Ribose [cytosol] -> Phosphate [cytosol] + H+ [cytosol] + ADP [cytosol] + D-Ribose [extracellular space] | several | 3.A.1.2.- | NC_006814_3_1399 or NC_006814_3_1400 or NC_006814_3_1402 or NC_006814_3_1845 | -
rxn05164_c0: ATP phosphohydrolase (polar-amino-acid-importing) | H2O [cytosol] + ATP [cytosol] + L-Histidine [extracellular space] -> Phosphate [cytosol] + H+ [cytosol] + ADP [cytosol] + L-Histidine [cytosol] | several | 3.6.3.21 | - | -
rxn05299_c0: HISt2 | L-Histidine [extracellular space] + H+ [extracellular space] <-> H+ [cytosol] + L-Histidine [cytosol] | several | - | NC_006814_3_1808 | -
rxn13314_c0: L-histidine transport in via proton antiport (vacuolar) | L-Histidine [cytosol] + H+ [extracellular space] -> H+ [cytosol] + L-Histidine [extracellular space] | several | - | NC_006814_3_1808 | -
rxn05166_c0: Cobalt-ABC transport | H2O [cytosol] + ATP [cytosol] + Co2+ [extracellular space] -> Phosphate [cytosol] + H+ [cytosol] + ADP [cytosol] + Co2+ [cytosol] | several | - | NC_006814_3_1205 or NC_006814_3_1206 or NC_006814_3_1705 or NC_006814_3_1728 or NC_006814_3_1832 or NC_006814_3_1867 or NC_006814_3_517 or NC_006814_3_570 or NC_006814_3_880 | -
rxn08239_c0: Cobalt (Co+2) ABC transporter (periplasm) | H2O [cytosol] + ATP [cytosol] + Co2+ [cytosol] -> Phosphate [cytosol] + H+ [cytosol] + ADP [cytosol] + Co2+ [extracellular space] | several | - | NC_006814_3_1205 or NC_006814_3_1206 or NC_006814_3_1705 or NC_006814_3_1728 or NC_006814_3_1832 or NC_006814_3_1867 or NC_006814_3_517 or NC_006814_3_570 or NC_006814_3_880 | -
rxn05169_c0: ATP phosphohydrolase (polar-amino-acid-importing) | H2O [cytosol] + ATP [cytosol] + L-Threonine [extracellular space] -> Phosphate [cytosol] + H+ [cytosol] + ADP [cytosol] + L-Threonine [cytosol] | several | 3.6.3.21 | NC_006814_3_106 or NC_006814_3_129 or NC_006814_3_552 or NC_006814_3_991 | -
rxn05300_c0: THRt2 | L-Threonine [extracellular space] + H+ [extracellular space] <-> H+ [cytosol] + L-Threonine [cytosol] | several | - | NC_006814_3_1807 or NC_006814_3_1808 or NC_006814_3_442 or NC_006814_3_588 or NC_006814_3_859 | -
rxn09304_c0: L-threonine efflux transport via proton antiport (periplasm) | L-Threonine [cytosol] + H+ [extracellular space] -> H+ [cytosol] + L-Threonine [extracellular space] | several | - | NC_006814_3_1807 or NC_006814_3_1808 or NC_006814_3_442 or NC_006814_3_588 or NC_006814_3_859 | -
rxn09306_c0: L-threonine  via sodium symport (periplasm) | L-Threonine [extracellular space] + Na+ [extracellular space] <-> L-Threonine [cytosol] + Na+ [cytosol] | several | - | NC_006814_3_1807 or NC_006814_3_1808 or NC_006814_3_442 or NC_006814_3_588 or NC_006814_3_859 | -
rxn12456_c0: transport of l-threonine [cytosol-extraorganism](secondary antiport) | L-Threonine [cytosol] + H+ [extracellular space] <-> H+ [cytosol] + L-Threonine [periplasm] | several | - | NC_006814_3_1807 or NC_006814_3_1808 or NC_006814_3_442 or NC_006814_3_588 or NC_006814_3_859 | -
rxn05174_c0: nickel transport via ABC system | H2O [cytosol] + ATP [cytosol] + Ni2+ [extracellular space] -> Phosphate [cytosol] + H+ [cytosol] + ADP [cytosol] + Ni2+ [cytosol] | several | 3.6.3.24, 7.2.2.i | NC_006814_3_1205 or NC_006814_3_1206 or NC_006814_3_1311 or NC_006814_3_1597 or NC_006814_3_1705 or NC_006814_3_1728 or NC_006814_3_1832 or NC_006814_3_1867 or NC_006814_3_198 or NC_006814_3_497 or NC_006814_3_517 or NC_006814_3_570 or NC_006814_3_624 | -
rxn08989_c0: Nickle (Ni+2) ABC transporter (periplasm) | H2O [cytosol] + ATP [cytosol] + Ni2+ [cytosol] -> Phosphate [cytosol] + H+ [cytosol] + ADP [cytosol] + Ni2+ [extracellular space] | several | - | NC_006814_3_1205 or NC_006814_3_1206 or NC_006814_3_1311 or NC_006814_3_1597 or NC_006814_3_1705 or NC_006814_3_1728 or NC_006814_3_1832 or NC_006814_3_1867 or NC_006814_3_198 or NC_006814_3_497 or NC_006814_3_517 or NC_006814_3_570 or NC_006814_3_624 | -
rxn05237_c0: ATP phosphohydrolase (polar-amino-acid-importing) | H2O [cytosol] + ATP [cytosol] + L-Cysteine [extracellular space] -> Phosphate [cytosol] + H+ [cytosol] + ADP [cytosol] + L-Cysteine [cytosol] | several | 3.6.3.21 | NC_006814_3_106 or NC_006814_3_129 or NC_006814_3_552 or NC_006814_3_991 | -
rxn08280_c0: L-cysteine export via ABC system (cytoplasm to periplasm) | H2O [cytosol] + ATP [cytosol] + L-Cysteine [cytosol] -> Phosphate [cytosol] + H+ [cytosol] + ADP [cytosol] + L-Cysteine [extracellular space] | several | - | NC_006814_3_106 or NC_006814_3_129 or NC_006814_3_552 or NC_006814_3_991 | -
rxn09690_c0: L-cysteine reversible transport via proton symport | H+ [extracellular space] + L-Cysteine [extracellular space] <-> H+ [cytosol] + L-Cysteine [cytosol] | several | - | NC_006814_3_1807 or NC_006814_3_1808 or NC_006814_3_442 or NC_006814_3_859 | -
rxn05240_c0: L-leucine transport in via sodium symport | Na+ [extracellular space] + L-Leucine [extracellular space] <-> L-Leucine [cytosol] + Na+ [cytosol] | several | - | NC_006814_3_1221 | -
rxn05243_c0: Branched chain amino acid:H+ symporter (Leucine) | H+ [extracellular space] + L-Leucine [extracellular space] <-> H+ [cytosol] + L-Leucine [cytosol] | several | - | NC_006814_3_1221 | -
rxn13339_c0: L-leucine transport in via proton antiport (vacuolar) | L-Leucine [cytosol] + H+ [extracellular space] -> H+ [cytosol] + L-Leucine [extracellular space] | several | - | NC_006814_3_1221 | -
rxn05241_c0: L-isoleucine transport in via sodium symport | Na+ [extracellular space] + L-Isoleucine [extracellular space] <-> L-Isoleucine [cytosol] + Na+ [cytosol] | several | - | NC_006814_3_1221 or NC_006814_3_898 | -
rxn05244_c0: Branched chain amino acid:H+ symporter (Isoleucine) | H+ [extracellular space] + L-Isoleucine [extracellular space] <-> H+ [cytosol] + L-Isoleucine [cytosol] | several | - | NC_006814_3_1221 or NC_006814_3_898 | -
rxn13321_c0: L-isoleucine transport in via proton antiport (vacuolar) | L-Isoleucine [cytosol] + H+ [extracellular space] -> H+ [cytosol] + L-Isoleucine [extracellular space] | several | - | NC_006814_3_1221 or NC_006814_3_898 | -
rxn05508_c0: L-asparagine transport in via proton symport | H+ [extracellular space] + L-Asparagine [extracellular space] <-> H+ [cytosol] + L-Asparagine [cytosol] | several | - | NC_006814_3_1807 or NC_006814_3_1808 or NC_006814_3_442 or NC_006814_3_859 | -
rxn13229_c0: L-asparagine transport in via proton antiport (vacuolar) | L-Asparagine [cytosol] + H+ [extracellular space] -> H+ [cytosol] + L-Asparagine [extracellular space] | several | - | NC_006814_3_1807 or NC_006814_3_1808 or NC_006814_3_442 or NC_006814_3_859 | -
rxn08160_c0: L-asparagine transport via ABC system (periplasm) | H2O [cytosol] + ATP [cytosol] + L-Asparagine [extracellular space] -> Phosphate [cytosol] + H+ [cytosol] + ADP [cytosol] + L-Asparagine [cytosol] | several | 3.6.3.21 | NC_006814_3_106 or NC_006814_3_129 or NC_006814_3_552 or NC_006814_3_991 | -
rxn05513_c0: calcium efflux  via ABC system | H2O [cytosol] + ATP [cytosol] + Ca2+ [cytosol] -> Phosphate [cytosol] + H+ [cytosol] + ADP [cytosol] + Ca2+ [extracellular space] | several | 3.6.3.-, 3.6.3.8, 7.2.2.h | NC_006814_3_1311 or NC_006814_3_198 or NC_006814_3_497 or NC_006814_3_517 or NC_006814_3_624 or NC_006814_3_862 | -
rxn10447_c0: calcium transport via ABC system | H2O [cytosol] + ATP [cytosol] + Ca2+ [extracellular space] -> Phosphate [cytosol] + H+ [cytosol] + ADP [cytosol] + Ca2+ [cytosol] | several | 3.6.3.- | NC_006814_3_1311 or NC_006814_3_198 or NC_006814_3_497 or NC_006814_3_517 or NC_006814_3_624 or NC_006814_3_862 | -
rxn05516_c0: Cadmium-translocating P-type ATPase | H2O [cytosol] + ATP [cytosol] + Cd2+ [cytosol] -> Phosphate [cytosol] + H+ [cytosol] + ADP [cytosol] + Cd2+ [extracellular space] | several | 3.6.3.3, 3.6.3.46, 3.A.3.-.- | NC_006814_3_1311 or NC_006814_3_1597 or NC_006814_3_1832 or NC_006814_3_1867 or NC_006814_3_198 or NC_006814_3_497 or NC_006814_3_517 or NC_006814_3_624 | -
rxn08196_c0: cadmium (Cd+2) transport out via proton antiport (periplasm) | H+ [extracellular space] + Cd2+ [cytosol] <-> H+ [cytosol] + Cd2+ [extracellular space] | several | - | NC_006814_3_19 | -
rxn10453_c0: cadmium transport in via ABC system | H2O [cytosol] + ATP [cytosol] + Cd2+ [extracellular space] -> Phosphate [cytosol] + H+ [cytosol] + ADP [cytosol] + Cd2+ [cytosol] | several | - | NC_006814_3_1311 or NC_006814_3_1597 or NC_006814_3_1832 or NC_006814_3_1867 or NC_006814_3_198 or NC_006814_3_497 or NC_006814_3_517 or NC_006814_3_624 | -
rxn05528_c0: Copper-transporting ATPase | H2O [cytosol] + ATP [cytosol] + Cu2+ [cytosol] -> Phosphate [cytosol] + H+ [cytosol] + ADP [cytosol] + Cu2+ [extracellular space] | several | 3.6.3.-, 3.6.3.4, 3.A.3.-.- | NC_006814_3_1832 or NC_006814_3_1867 or NC_006814_3_517 | -
rxn10481_c0: Copper transport via ABC system | H2O [cytosol] + ATP [cytosol] + Cu2+ [extracellular space] -> Phosphate [cytosol] + H+ [cytosol] + ADP [cytosol] + Cu2+ [cytosol] | several | - | NC_006814_3_1832 or NC_006814_3_1867 or NC_006814_3_517 | -
rxn08779_c0: Lactose transport via proton aniport (periplasm) | LACT [cytosol] + H+ [extracellular space] -> H+ [cytosol] + LACT [extracellular space] | several | - | NC_006814_3_1382 | -
rxn08781_c0: Lactose transport via proton symport (periplasm) | H+ [extracellular space] + LACT [extracellular space] <-> H+ [cytosol] + LACT [cytosol] | several | - | NC_006814_3_1382 | -